AGORA 1.03 Veillonella parvula Te3, DSM 2008: Thiamine metabolism
Organism: Veillonella parvula Te3, DSM 2008
7 reactions and 10 genes.

1. 4-amino-2-methyl-5-phosphomethylpyrimidine synthetase (AMPMS2)
   5-amino-1-(5-phospho-D-ribosyl)imidazole + H2O + NAD+ -> 4-Amino-2-methyl-5-phosphomethylpyrimidine + 2 Formate + 3 H+ + NADH  (cytosol)
   Genes: 479436.15.peg.443

2. phosphomethylpyrimidine kinase (PMPK), EC 2.7.4.7
   4-Amino-2-methyl-5-phosphomethylpyrimidine + ATP -> 2-Methyl-4-amino-5-hydroxymethylpyrimidine diphosphate + ADP  (cytosol)
   Genes: 479436.15.peg.306

3. thiamine-phosphate diphosphorylase (TMPPP), EC 2.5.1.3
   2-Methyl-4-amino-5-hydroxymethylpyrimidine diphosphate + 4-Methyl-5-(2-phosphoethyl)-thiazole + H+ -> Diphosphate + Thiamin monophosphate  (cytosol)
   Genes: 479436.15.peg.457

4. thiamine-phosphate kinase (TMPK), EC 2.7.4.16
   ATP + Thiamin monophosphate -> ADP + Thiamine diphosphate  (cytosol)
   Genes: 479436.15.peg.1034

5. hydroxyethylthiazole kinase (HETZK), EC 2.7.1.50
   4-Methyl-5-(2-hydroxyethyl)-thiazole + ATP -> 4-Methyl-5-(2-phosphoethyl)-thiazole + ADP + H+  (cytosol)
   Genes: 479436.15.peg.315

6. hydroxymethylpyrimidine kinase (ATP) (HMPK1), EC 2.7.1.49
   4-Amino-5-hydroxymethyl-2-methylpyrimidine + ATP -> 4-Amino-2-methyl-5-phosphomethylpyrimidine + ADP + H+  (cytosol)
   Genes: 479436.15.peg.306

7. thiazole phosphate synthesis (THZPSN)
   ATP + L-cysteine + 1-deoxy-D-xylulose 5-phosphate + L-tyrosine -> 4-Hydroxy-benzyl alcohol + 4-Methyl-5-(2-phosphoethyl)-thiazole + L-alanine + AMP + CO2 + H2O + H+ + Diphosphate  (cytosol)
   Genes: 479436.15.peg.456 and 479436.15.peg.454 and 479436.15.peg.341 and 479436.15.peg.455 and 479436.15.peg.453

Genes: 479436.15.peg.443, 479436.15.peg.315, 479436.15.peg.306, 479436.15.peg.456, 479436.15.peg.454, 479436.15.peg.341, 479436.15.peg.455, 479436.15.peg.453, 479436.15.peg.1034, 479436.15.peg.457